Cardiolipin Biosynthesis CL(18:2(9Z,12Z)/20:4(5Z,8Z,11Z,14Z)/20:4(5Z,8Z,11Z,14Z)/16:1(9Z)) (SMP0094928, PW095949)

Organism: Rattus norvegicus
Category: Metabolic

Reactions
1. NADH + Dihydroxyacetone phosphate + Hydrogen Ion => NAD + Glycerol 3-phosphate; catalysed by Glycerol-3-phosphate dehydrogenase [NAD(+)], cytoplasmic (Gpd1l)
2. Linoleoyl-CoA + Glycerol 3-phosphate => Coenzyme A + LPA(18:2(9Z,12Z)/0:0); catalysed by Glycerol-3-phosphate acyltransferase 2, mitochondrial (Gpat2)
3. Arachidonyl-CoA + LPA(18:2(9Z,12Z)/0:0) => Coenzyme A + PA(18:2(9Z,12Z)/20:4(5Z,8Z,11Z,14Z)); catalysed by 1-acylglycerol-3-phosphate O-acyltransferase 1
4. Transport: PA(18:2(9Z,12Z)/20:4(5Z,8Z,11Z,14Z)) [Mitochondrial Outer Membrane] => PA(18:2(9Z,12Z)/20:4(5Z,8Z,11Z,14Z)) [Mitochondrial Inner Membrane]
5. Cytidine triphosphate + PA(18:2(9Z,12Z)/20:4(5Z,8Z,11Z,14Z)) => CDP-DG(18:2(9Z,12Z)/20:4(5Z,8Z,11Z,14Z)) + Pyrophosphate; catalysed by Phosphatidate cytidylyltransferase (Cds2); EC 2.7.7.41
6. CDP-DG(18:2(9Z,12Z)/20:4(5Z,8Z,11Z,14Z)) + Glycerol 3-phosphate => Cytidine monophosphate + PGP(18:2(9Z,12Z)/20:4(5Z,8Z,11Z,14Z)); catalysed by CDP-diacylglycerol--glycerol-3-phosphate 3-phosphatidyltransferase (Pgs1); EC 2.7.8.5
7. Water + PGP(18:2(9Z,12Z)/20:4(5Z,8Z,11Z,14Z)) => PG(18:2(9Z,12Z)/20:4(5Z,8Z,11Z,14Z)) + Phosphate; catalysed by Phosphatidylglycerophosphatase and protein-tyrosine phosphatase 1 (Ptpmt1)
8. PG(18:2(9Z,12Z)/20:4(5Z,8Z,11Z,14Z)) + CDP-DG(20:4(5Z,8Z,11Z,14Z)/16:1(9Z)) => Cytidine monophosphate + CL(18:2(9Z,12Z)/20:4(5Z,8Z,11Z,14Z)/20:4(5Z,8Z,11Z,14Z)/16:1(9Z)); catalysed by Cardiolipin synthase (CMP-forming) (Crls1)

Linked pathways
Glycolysis via Dihydroxyacetone phosphate

Proteins
Phosphatidate cytidylyltransferase (Cds2, G3V8W2); Phosphatidylglycerophosphatase and protein-tyrosine phosphatase 1 (Ptpmt1, G3V7B6); CDP-diacylglycerol--glycerol-3-phosphate 3-phosphatidyltransferase (Pgs1, D4A5W8); Cardiolipin synthase (CMP-forming) (Crls1, Q5U2V5); Glycerol-3-phosphate dehydrogenase [NAD(+)] (Gpd1l, D3ZAP9); Glycerol-3-phosphate acyltransferase 2, mitochondrial (Gpat2, D3ZI76); 1-acylglycerol-3-phosphate O-acyltransferase 1

Metabolites
Arachidonyl-CoA; CDP-DG(18:2(9Z,12Z)/20:4(5Z,8Z,11Z,14Z)); CDP-DG(20:4(5Z,8Z,11Z,14Z)/16:1(9Z)); CL(18:2(9Z,12Z)/20:4(5Z,8Z,11Z,14Z)/20:4(5Z,8Z,11Z,14Z)/16:1(9Z)); Coenzyme A; Cytidine monophosphate; Cytidine triphosphate; Dihydroxyacetone phosphate; Glycerol 3-phosphate; Hydrogen Ion; LPA(18:2(9Z,12Z)/0:0); Linoleoyl-CoA; NAD; NADH; PA(18:2(9Z,12Z)/20:4(5Z,8Z,11Z,14Z)); PG(18:2(9Z,12Z)/20:4(5Z,8Z,11Z,14Z)); PGP(18:2(9Z,12Z)/20:4(5Z,8Z,11Z,14Z)); Phosphate; Pyrophosphate; Water

Description
Cardiolipin (CL) is an important component of the inner mitochondrial membrane where it constitutes about 20% of the total lipid composition. It is essential for the optimal function of numerous enzymes that are involved in mitochondrial energy metabolism (Wikipedia). Cardiolipin biosynthesis occurs mainly in the mitochondria, but there also exists an alternative synthesis route for CDP-diacylglycerol that takes place in the endoplasmic reticulum. This second route may supplement this pathway. All membrane-localized enzymes are coloured dark green in the image. First, dihydroxyacetone phosphate (or glycerone phosphate) from glycolysis is used by the cytosolic enzyme glycerol-3-phosphate dehydrogenase [NAD(+)] to synthesize sn-glycerol 3-phosphate. Second, the mitochondrial outer membrane enzyme glycerol-3-phosphate acyltransferase esterifies an acyl-group to the sn-1 position of sn-glycerol 3-phosphate to form 1-acyl-sn-glycerol 3-phosphate (lysophosphatidic acid or LPA). Third, the enzyme 1-acyl-sn-glycerol-3-phosphate acyltransferase converts LPA into phosphatidic acid (PA or 1,2-diacyl-sn-glycerol 3-phosphate) by esterifying an acyl-group to the sn-2 position of the glycerol backbone. PA is then transferred to the inner mitochondrial membrane to continue cardiolipin synthesis. Fourth, magnesium-dependent phosphatidate cytidylyltransferase catalyzes the conversion of PA into CDP-diacylglycerol. Fifth, CDP-diacylglycerol--glycerol-3-phosphate 3-phosphatidyltransferase synthesizes phosphatidylglycerophosphate (PGP). Sixth, phosphatidylglycerophosphatase and protein-tyrosine phosphatase dephosphorylates PGP to form phosphatidylglycerol (PG). Last, cardiolipin synthase catalyzes the synthesis of cardiolipin by transferring a phosphatidyl group from a second CDP-diacylglycerol to PG. It requires a divalent metal cation cofactor.